Fructose and mannose metabolism in Streptococcus pyogenes Alab49
Subsystem of Path2Models BMID000000142060, a genome-scale metabolic model of Streptococcus pyogenes Alab49. It holds 13 reactions and 14 genes.
The model assigns no subsystems; reactions are grouped by the KEGG pathway of their KEGG reaction, so a group may be only a fragment of its pathway. Arrows are two-way because the pipeline did not curate directions.

1. D-fructose-1,6-bisphosphate D-glyceraldehyde-3-phosphate-lyase (glycerone-phosphate-forming) (MNXR2184_i), EC 4.1.2.13
   D-fructofuranose 1,6-bisphosphate(4-) ⇌ D-glyceraldehyde 3-phosphate + glycerone phosphate  (intracellular)
   Genes: SPYALAB49_001595

2. D-glyceraldehyde-3-phosphate aldose-ketose-isomerase (MNXR5115_i), EC 5.3.1.1
   glycerone phosphate ⇌ D-glyceraldehyde 3-phosphate  (intracellular)
   Genes: SPYALAB49_000540

3. D-Fructose 1-phosphate D-glyceraldehyde-3-phosphate-lyase (MNXR2185_i), EC 4.1.2.13
   D-glyceraldehyde + glycerone phosphate ⇌ D-fructofuranose 1-phosphate(2-)  (intracellular)
   Genes: SPYALAB49_001595

4. Protein-N(pai)-phosphohistidine:sugar N(pai)-phosphotransferase (MNXR59461_i), EC 2.7.1.69
   2 H(+) + Protein histidine + D-fructofuranose 1-phosphate(2-) ⇌ beta-D-fructofuranose + Protein N(pi)-phospho-L-histidine  (intracellular)
   Genes: SPYALAB49_000690

5. Protein-N(pai)-phosphohistidine:sugar N(pai)-phosphotransferase (MNXR15097_i), EC 2.7.1.69
   2 H(+) + D-mannopyranose 6-phosphate(2-) + Protein histidine ⇌ D-mannopyranose + Protein N(pi)-phospho-L-histidine  (intracellular)
   Genes: SPYALAB49_000802 or SPYALAB49_000803 or SPYALAB49_000804 or SPYALAB49_000805 or SPYALAB49_001471 or SPYALAB49_001472 or SPYALAB49_001473

6. ATP:D-mannose 6-phosphotransferase (MNXR2949_i), EC 2.7.1.1, 2.7.1.7
   H(+) + D-mannopyranose 6-phosphate(2-) + ADP ⇌ D-mannopyranose + ATP  (intracellular)
   Genes: SPYALAB49_000802 or SPYALAB49_000803 or SPYALAB49_000804 or SPYALAB49_000805 or SPYALAB49_001471 or SPYALAB49_001472 or SPYALAB49_001473

7. ATP:D-fructose 6-phosphotransferase (MNXR35952_i), EC 2.7.1.1, 2.7.1.4
   H(+) + ADP + beta-D-fructofuranose 6-phosphate(2-) ⇌ beta-D-fructofuranose + ATP  (intracellular)
   Genes: SPYALAB49_001530

8. ATP:D-fructose 1-phosphotransferase (MNXR20480_i), EC 2.7.1.3
   H(+) + ADP + D-fructofuranose 1-phosphate(2-) ⇌ beta-D-fructofuranose + ATP  (intracellular)
   Genes: SPYALAB49_000690

9. ATP:D-fructose-1-phosphate 6-phosphotransferase (MNXR2301_i), EC 2.7.1.56
   H(+) + D-fructofuranose 1,6-bisphosphate(4-) + ADP ⇌ ATP + D-fructofuranose 1-phosphate(2-)  (intracellular)
   Genes: SPYALAB49_000689

10. ATP:D-fructose-6-phosphate 1-phosphotransferase (MNXR39694_i), EC 2.7.1.11
   H(+) + D-fructofuranose 1,6-bisphosphate(4-) + ADP ⇌ ATP + beta-D-fructofuranose 6-phosphate(2-)  (intracellular)
   Genes: SPYALAB49_000977

11. D-mannose-6-phosphate aldose-ketose-isomerase (MNXR35641_i), EC 5.3.1.8
   beta-D-fructofuranose 6-phosphate(2-) ⇌ D-mannopyranose 6-phosphate(2-)  (intracellular)
   Genes: SPYALAB49_001529

12. D-Fructose-1,6-bisphosphate 1-phosphohydrolase (MNXR39683_i), EC 3.1.3.11
   H2O + D-fructofuranose 1,6-bisphosphate(4-) ⇌ beta-D-fructofuranose 6-phosphate(2-) + phosphate  (intracellular)
   Genes: SPYALAB49_000977

13. diphosphate:D-fructose-6-phosphate 1-phosphotransferase (MNXR39690_i), EC 2.7.1.90
   H(+) + D-fructofuranose 1,6-bisphosphate(4-) + phosphate ⇌ diphosphate(3-) + beta-D-fructofuranose 6-phosphate(2-)  (intracellular)
   Genes: SPYALAB49_000977

Genes: SPYALAB49_001595, SPYALAB49_000540, SPYALAB49_000977, SPYALAB49_000690, SPYALAB49_000802, SPYALAB49_000803, SPYALAB49_000804, SPYALAB49_000805, SPYALAB49_001471, SPYALAB49_001472, SPYALAB49_001473, SPYALAB49_001530, SPYALAB49_001529, SPYALAB49_000689